# Biosynthesis of amino acids - Oceanobacillus zhaokaii
KEGG pathway ocn01230
Organism: Oceanobacillus zhaokaii (Prokaryotes > Bacteria > Bacilli > Oceanobacillus)
The steps and any description are KEGG's general ones. This genome's genes are matched to them by orthology.
Class: Pathway map

This map presents a modular architecture of the biosynthesis pathways of twenty amino acids, which may be viewed as consisting of the core part and its extensions. The core part is the KEGG module for conversion of three-carbon compounds from glyceraldehyde-3P to pyruvate, together with the pathways around serine and glycine. This KEGG module is the most conserved one in the KEGG MODULE database and is found in almost all the completely sequenced genomes. The extensions are the pathways containing the reaction modules RM001, RM033, RM032, and RM002 for biosynthesis of branched-chain amino acids (left) and basic amino acids (bottom), and the pathways for biosynthesis of histidine and aromatic amino acids (top right). It is interesting to note that the so-called essential amino acids that cannot be synthesized in human and other organisms generally appear in these extensions. Furthermore, the bottom extension of basic amino acids appears to be most divergent containing multiple pathways for lysine biosynthesis and multiple gene sets for arginine biosynthesis.

Valine/isoleucine biosynthesis, pyruvate => valine / 2-oxobutanoate => isoleucine (module M00019, complete in this genome)
1. Pyruvate => (S)-2-Acetolactate. (S)-2-Acetolactate + CO2 <=> 2 Pyruvate (R00226, EC 2.2.1.6). Catalysed by acetolactate synthase I/II/III large subunit: CUC15_13015, ilvB (CUC15_14890), CUC15_19640; acetolactate synthase I/III small subunit: CUC15_14885.
2. (S)-2-Acetolactate <=> 3-Hydroxy-3-methyl-2-oxobutanoic acid (R05071, EC 1.1.1.86). Catalysed by ketol-acid reductoisomerase: CUC15_14880.
3. 3-Hydroxy-3-methyl-2-oxobutanoic acid => (R)-2,3-Dihydroxy-3-methylbutanoate. (R)-2,3-Dihydroxy-3-methylbutanoate + NADP+ <=> 3-Hydroxy-3-methyl-2-oxobutanoic acid + NADPH + H+ (R04440, EC 1.1.1.86). Catalysed by ketol-acid reductoisomerase: CUC15_14880.
* Alternative to steps 2-3: (S)-2-Acetolactate => (R)-2,3-Dihydroxy-3-methylbutanoate. (R)-2,3-Dihydroxy-3-methylbutanoate + NADP+ <=> (S)-2-Acetolactate + NADPH + H+ (R04439, EC 1.1.1.86). Catalysed by ketol-acid reductoisomerase: CUC15_14880.
4. (R)-2,3-Dihydroxy-3-methylbutanoate => 3-Methyl-2-oxobutanoic acid. (R)-2,3-Dihydroxy-3-methylbutanoate <=> 3-Methyl-2-oxobutanoic acid + H2O (R04441, EC 4.2.1.9). Catalysed by dihydroxy-acid dehydratase: ilvD (CUC15_14895).
5. 3-Methyl-2-oxobutanoic acid <=> L-Valine. L-Valine + 2-Oxoglutarate <=> 3-Methyl-2-oxobutanoic acid + L-Glutamate (R01214, EC 2.6.1.42). Catalysed by branched-chain amino acid aminotransferase: CUC15_14915.
6. New starting compound: 2-Oxobutanoate => (S)-2-Aceto-2-hydroxybutanoate. Pyruvate + 2-Oxobutanoate <=> (S)-2-Aceto-2-hydroxybutanoate + CO2 (R08648, EC 2.2.1.6). Catalysed by acetolactate synthase I/II/III large subunit: CUC15_13015, ilvB, CUC15_19640; acetolactate synthase I/III small subunit: CUC15_14885.
7. (S)-2-Aceto-2-hydroxybutanoate <=> (R)-3-Hydroxy-3-methyl-2-oxopentanoate (R05069, EC 1.1.1.86). Catalysed by ketol-acid reductoisomerase: CUC15_14880.
8. (R)-3-Hydroxy-3-methyl-2-oxopentanoate => (R)-2,3-Dihydroxy-3-methylpentanoate. (R)-2,3-Dihydroxy-3-methylpentanoate + NADP+ <=> (R)-3-Hydroxy-3-methyl-2-oxopentanoate + NADPH + H+ (R05068, EC 1.1.1.86). Catalysed by ketol-acid reductoisomerase: CUC15_14880.
9. (R)-2,3-Dihydroxy-3-methylpentanoate => (S)-3-Methyl-2-oxopentanoic acid. (R)-2,3-Dihydroxy-3-methylpentanoate <=> (S)-3-Methyl-2-oxopentanoic acid + H2O (R05070, EC 4.2.1.9). Catalysed by dihydroxy-acid dehydratase: ilvD.
10. (S)-3-Methyl-2-oxopentanoic acid <=> L-Isoleucine. L-Isoleucine + 2-Oxoglutarate <=> (S)-3-Methyl-2-oxopentanoic acid + L-Glutamate (R02199, EC 2.6.1.42). Catalysed by branched-chain amino acid aminotransferase: CUC15_14915.

Histidine biosynthesis, PRPP => histidine (module M00026, complete in this genome)
1. 5-Phospho-alpha-D-ribose 1-diphosphate => 1-(5-Phospho-D-ribosyl)-ATP. 1-(5-Phospho-D-ribosyl)-ATP + Diphosphate <=> ATP + 5-Phospho-alpha-D-ribose 1-diphosphate (R01071, EC 2.4.2.17). Catalysed by ATP phosphoribosyltransferase: CUC15_02765; ATP phosphoribosyltransferase regulatory subunit: hisZ (CUC15_02770).
2. 1-(5-Phospho-D-ribosyl)-ATP => Phosphoribosyl-AMP. 1-(5-Phospho-D-ribosyl)-ATP + H2O <=> Phosphoribosyl-AMP + Diphosphate (R04035, EC 3.6.1.31). Catalysed by phosphoribosyl-AMP cyclohydrolase / phosphoribosyl-ATP pyrophosphohydrolase: CUC15_02735.
3. Phosphoribosyl-AMP => 5-(5-Phospho-D-ribosylaminoformimino)-1-(5-phosphoribosyl)-imidazole-4-carboxamide. Phosphoribosyl-AMP + H2O <=> 5-(5-Phospho-D-ribosylaminoformimino)-1-(5-phosphoribosyl)-imidazole-4-carboxamide (R04037, EC 3.5.4.19). Catalysed by phosphoribosyl-AMP cyclohydrolase / phosphoribosyl-ATP pyrophosphohydrolase: CUC15_02735.
4. 5-(5-Phospho-D-ribosylaminoformimino)-1-(5-phosphoribosyl)-imidazole-4-carboxamide <=> N-(5'-Phospho-D-1'-ribulosylformimino)-5-amino-1-(5''-phospho-D-ribosyl)-4-imidazolecarboxamide (R04640, EC 5.3.1.16). Catalysed by phosphoribosylformimino-5-aminoimidazole carboxamide ribotide isomerase: hisA (CUC15_02745).
5. N-(5'-Phospho-D-1'-ribulosylformimino)-5-amino-1-(5''-phospho-D-ribosyl)-4-imidazolecarboxamide => D-erythro-1-(Imidazol-4-yl)glycerol 3-phosphate. N-(5'-Phospho-D-1'-ribulosylformimino)-5-amino-1-(5''-phospho-D-ribosyl)-4-imidazolecarboxamide + L-Glutamine <=> D-erythro-1-(Imidazol-4-yl)glycerol 3-phosphate + 1-(5'-Phosphoribosyl)-5-amino-4-imidazolecarboxamide + L-Glutamate (R04558, EC 4.3.2.10). Catalysed by imidazole glycerol-phosphate synthase subunit HisF: CUC15_02740; imidazole glycerol-phosphate synthase subunit HisH: hisH (CUC15_02750).
6. D-erythro-1-(Imidazol-4-yl)glycerol 3-phosphate => 3-(Imidazol-4-yl)-2-oxopropyl phosphate. D-erythro-1-(Imidazol-4-yl)glycerol 3-phosphate <=> 3-(Imidazol-4-yl)-2-oxopropyl phosphate + H2O (R03457, EC 4.2.1.19). Catalysed by imidazoleglycerol-phosphate dehydratase: CUC15_02755.
7. 3-(Imidazol-4-yl)-2-oxopropyl phosphate => L-Histidinol phosphate. L-Histidinol phosphate + 2-Oxoglutarate <=> 3-(Imidazol-4-yl)-2-oxopropyl phosphate + L-Glutamate (R03243, EC 2.6.1.9). Catalysed by histidinol-phosphate aminotransferase: CUC15_02260.
8. L-Histidinol phosphate => L-Histidinol. L-Histidinol phosphate + H2O <=> L-Histidinol + Orthophosphate (R03013, EC 3.1.3.15). Catalysed by histidinol-phosphatase (PHP family): CUC15_02775, CUC15_16235, CUC15_16980.
9. L-Histidinol => L-Histidinal. L-Histidinol + NAD+ <=> L-Histidinal + NADH + H+ (R03012, EC 1.1.1.23). Catalysed by histidinol dehydrogenase: hisD (CUC15_02760).
10. L-Histidinal => L-Histidine. L-Histidinal + H2O + NAD+ <=> L-Histidine + NADH + H+ (R01163, EC 1.1.1.23). Catalysed by histidinol dehydrogenase: hisD.

Lysine biosynthesis, DAP dehydrogenase pathway, aspartate => lysine (module M00526, complete in this genome)
1. L-Aspartate => 4-Phospho-L-aspartate. ATP + L-Aspartate <=> ADP + 4-Phospho-L-aspartate (R00480, EC 2.7.2.4). Catalysed by aspartate kinase: CUC15_09425, CUC15_11005.
2. 4-Phospho-L-aspartate => L-Aspartate 4-semialdehyde. L-Aspartate 4-semialdehyde + Orthophosphate + NADP+ <=> 4-Phospho-L-aspartate + NADPH + H+ (R02291, EC 1.2.1.11). Catalysed by aspartate-semialdehyde dehydrogenase: asd (CUC15_09420).
3. L-Aspartate 4-semialdehyde => (2S,4S)-4-Hydroxy-2,3,4,5-tetrahydrodipicolinate. L-Aspartate 4-semialdehyde + Pyruvate <=> (2S,4S)-4-Hydroxy-2,3,4,5-tetrahydrodipicolinate + H2O (R10147, EC 4.3.3.7). Catalysed by 4-hydroxy-tetrahydrodipicolinate synthase: CUC15_09430, CUC15_12985.
4. (2S,4S)-4-Hydroxy-2,3,4,5-tetrahydrodipicolinate => 2,3,4,5-Tetrahydrodipicolinate. 2,3,4,5-Tetrahydrodipicolinate + NAD+ + H2O <=> (2S,4S)-4-Hydroxy-2,3,4,5-tetrahydrodipicolinate + NADH + H+ (R04198, EC 1.17.1.8). Catalysed by 4-hydroxy-tetrahydrodipicolinate reductase: CUC15_10540. Alternatively: 2,3,4,5-Tetrahydrodipicolinate + NADP+ + H2O <=> (2S,4S)-4-Hydroxy-2,3,4,5-tetrahydrodipicolinate + NADPH + H+ (R04199, EC 1.17.1.8). Catalysed by 4-hydroxy-tetrahydrodipicolinate reductase: CUC15_10540.
5. 2,3,4,5-Tetrahydrodipicolinate => L-2-Amino-6-oxoheptanedioate. L-2-Amino-6-oxoheptanedioate <=> 2,3,4,5-Tetrahydrodipicolinate + H2O (R04336). Non-enzymatic.
6. L-2-Amino-6-oxoheptanedioate => meso-2,6-Diaminoheptanedioate. meso-2,6-Diaminoheptanedioate + NADP+ + H2O <=> L-2-Amino-6-oxoheptanedioate + Ammonia + NADPH + H+ (R02755, EC 1.4.1.16). Catalysed by diaminopimelate dehydrogenase: CUC15_05150.
7. meso-2,6-Diaminoheptanedioate => L-Lysine. meso-2,6-Diaminoheptanedioate <=> L-Lysine + CO2 (R00451, EC 4.1.1.20). Catalysed by diaminopimelate decarboxylase: lysA (CUC15_10855).

Shikimate pathway, phosphoenolpyruvate + erythrose-4P => chorismate (module M00022, complete in this genome)
1. Phosphoenolpyruvate + D-Erythrose 4-phosphate => 2-Dehydro-3-deoxy-D-arabino-heptonate 7-phosphate. Phosphoenolpyruvate + D-Erythrose 4-phosphate + H2O <=> 2-Dehydro-3-deoxy-D-arabino-heptonate 7-phosphate + Orthophosphate (R01826, EC 2.5.1.54). Catalysed by 3-deoxy-7-phosphoheptulonate synthase / chorismate mutase: CUC15_12695.
2. 2-Dehydro-3-deoxy-D-arabino-heptonate 7-phosphate => 3-Dehydroquinate. 2-Dehydro-3-deoxy-D-arabino-heptonate 7-phosphate <=> 3-Dehydroquinate + Orthophosphate (R03083, EC 4.2.3.4). Catalysed by 3-dehydroquinate synthase: CUC15_10615.
3. 3-Dehydroquinate => 3-Dehydroshikimate. 3-Dehydroquinate <=> 3-Dehydroshikimate + H2O (R03084, EC 4.2.1.10). Catalysed by 3-dehydroquinate dehydratase I: CUC15_01955.
4. 3-Dehydroshikimate => Shikimate. Shikimate + NADP+ <=> 3-Dehydroshikimate + NADPH + H+ (R02413, EC 1.1.1.25). Catalysed by shikimate dehydrogenase: aroE (CUC15_11585).
5. Shikimate => Shikimate 3-phosphate. ATP + Shikimate <=> ADP + Shikimate 3-phosphate (R02412, EC 2.7.1.71). Catalysed by shikimate kinase: CUC15_14025.
6. Shikimate 3-phosphate => 5-O-(1-Carboxyvinyl)-3-phosphoshikimate. Phosphoenolpyruvate + Shikimate 3-phosphate <=> Orthophosphate + 5-O-(1-Carboxyvinyl)-3-phosphoshikimate (R03460, EC 2.5.1.19). Catalysed by 3-phosphoshikimate 1-carboxyvinyltransferase: aroA (CUC15_10600).
7. 5-O-(1-Carboxyvinyl)-3-phosphoshikimate => Chorismate. 5-O-(1-Carboxyvinyl)-3-phosphoshikimate <=> Chorismate + Orthophosphate (R01714, EC 4.2.3.5). Catalysed by chorismate synthase: CUC15_10620.

Glycolysis, core module involving three-carbon compounds (module M00002, complete in this genome)
1. Glycerone phosphate <=> D-Glyceraldehyde 3-phosphate. D-Glyceraldehyde 3-phosphate <=> Glycerone phosphate (R01015, EC 5.3.1.1). Catalysed by triosephosphate isomerase (TIM): CUC15_13870.
2. D-Glyceraldehyde 3-phosphate <=> 3-Phospho-D-glyceroyl phosphate. D-Glyceraldehyde 3-phosphate + Orthophosphate + NAD+ <=> 3-Phospho-D-glyceroyl phosphate + NADH + H+ (R01061, EC 1.2.1.12, 1.2.1.59). Catalysed by glyceraldehyde 3-phosphate dehydrogenase (phosphorylating): gap (CUC15_13880); glyceraldehyde-3-phosphate dehydrogenase (NAD(P)+) (phosphorylating): CUC15_12325. Alternatively: D-Glyceraldehyde 3-phosphate + Orthophosphate + NADP+ <=> 3-Phospho-D-glyceroyl phosphate + NADPH + H+ (R01063, EC 1.2.1.59). Catalysed by glyceraldehyde-3-phosphate dehydrogenase (NAD(P)+) (phosphorylating): CUC15_12325.
3. 3-Phospho-D-glyceroyl phosphate <=> 3-Phospho-D-glycerate. ATP + 3-Phospho-D-glycerate <=> ADP + 3-Phospho-D-glyceroyl phosphate (R01512, EC 2.7.2.3). Catalysed by phosphoglycerate kinase: pgk (CUC15_13875).
4. 3-Phospho-D-glycerate <=> 2-Phospho-D-glycerate. 2-Phospho-D-glycerate <=> 3-Phospho-D-glycerate (R01518, EC 5.4.2.11, 5.4.2.12). Catalysed by 2,3-bisphosphoglycerate-dependent phosphoglycerate mutase: CUC15_07270, CUC15_10390; 2,3-bisphosphoglycerate-independent phosphoglycerate mutase: CUC15_13865.
5. 2-Phospho-D-glycerate <=> Phosphoenolpyruvate. 2-Phospho-D-glycerate <=> Phosphoenolpyruvate + H2O (R00658, EC 4.2.1.11). Catalysed by enolase 1/2/3: CUC15_13860.
6. Phosphoenolpyruvate => Pyruvate. ATP + Pyruvate <=> ADP + Phosphoenolpyruvate (R00200, EC 2.7.1.40). Catalysed by pyruvate kinase: pyk (CUC15_12380).

Tryptophan biosynthesis, chorismate => tryptophan (module M00023, complete in this genome)
1. Chorismate => Anthranilate. Chorismate + Ammonia <=> Anthranilate + Pyruvate + H2O (R00985, EC 4.1.3.27). Catalysed by anthranilate synthase component I: CUC15_02585; anthranilate synthase component II: CUC15_02580. Alternatively: Chorismate + L-Glutamine <=> Anthranilate + Pyruvate + L-Glutamate (R00986, EC 4.1.3.27). Catalysed by anthranilate synthase component I: CUC15_02585; anthranilate synthase component II: CUC15_02580.
2. Anthranilate => N-(5-Phospho-D-ribosyl)anthranilate. N-(5-Phospho-D-ribosyl)anthranilate + Diphosphate <=> Anthranilate + 5-Phospho-alpha-D-ribose 1-diphosphate (R01073, EC 2.4.2.18). Catalysed by anthranilate phosphoribosyltransferase: trpD (CUC15_02575).
3. N-(5-Phospho-D-ribosyl)anthranilate <=> 1-(2-Carboxyphenylamino)-1-deoxy-D-ribulose 5-phosphate (R03509, EC 5.3.1.24). Catalysed by phosphoribosylanthranilate isomerase: CUC15_02565.
4. 1-(2-Carboxyphenylamino)-1-deoxy-D-ribulose 5-phosphate => Indoleglycerol phosphate. 1-(2-Carboxyphenylamino)-1-deoxy-D-ribulose 5-phosphate <=> Indoleglycerol phosphate + CO2 + H2O (R03508, EC 4.1.1.48). Catalysed by indole-3-glycerol phosphate synthase: CUC15_02570.
5. Indoleglycerol phosphate => L-Tryptophan. L-Serine + Indoleglycerol phosphate <=> L-Tryptophan + D-Glyceraldehyde 3-phosphate + H2O (R02722, EC 4.2.1.20). Catalysed by tryptophan synthase alpha chain: CUC15_02555; tryptophan synthase beta chain: trpB (CUC15_02560), trpB (CUC15_18735).

Threonine biosynthesis, aspartate => homoserine => threonine (module M00018, complete in this genome)
1. L-Aspartate => 4-Phospho-L-aspartate. Reaction R00480 (CUC15_09425, CUC15_11005), as in step 1 of module M00526.
2. 4-Phospho-L-aspartate => L-Aspartate 4-semialdehyde. Reaction R02291 (asd), as in step 2 of module M00526.
3. L-Aspartate 4-semialdehyde => L-Homoserine. L-Homoserine + NAD+ <=> L-Aspartate 4-semialdehyde + NADH + H+ (R01773, EC 1.1.1.3). Catalysed by homoserine dehydrogenase: CUC15_02310. Alternatively: L-Homoserine + NADP+ <=> L-Aspartate 4-semialdehyde + NADPH + H+ (R01775, EC 1.1.1.3). Catalysed by homoserine dehydrogenase: CUC15_02310.
4. L-Homoserine => O-Phospho-L-homoserine. ATP + L-Homoserine <=> ADP + O-Phospho-L-homoserine (R01771, EC 2.7.1.39). Catalysed by homoserine kinase: CUC15_02300.
5. O-Phospho-L-homoserine => L-Threonine. O-Phospho-L-homoserine + H2O <=> L-Threonine + Orthophosphate (R01466, EC 4.2.3.1). Catalysed by threonine synthase: CUC15_02305.

Cysteine biosynthesis, methionine => cysteine (module M00609, complete in this genome)
1. L-Methionine => S-Adenosyl-L-methionine. Orthophosphate + Diphosphate + S-Adenosyl-L-methionine <=> ATP + L-Methionine + H2O (R00177, EC 2.5.1.6). Catalysed by S-adenosylmethionine synthetase: CUC15_13190.
2. S-Adenosyl-L-methionine <=> S-Adenosyl-L-homocysteine (R10404, EC 2.1.1.-). Catalysed by putative AdoMet-dependent methyltransferase: CUC15_07015.
3. S-Adenosyl-L-homocysteine => S-Ribosyl-L-homocysteine. S-Adenosyl-L-homocysteine + H2O <=> S-Ribosyl-L-homocysteine + Adenine (R00194, EC 3.2.2.9). Catalysed by adenosylhomocysteine nucleosidase: CUC15_11610.
4. S-Ribosyl-L-homocysteine => L-Homocysteine. S-Ribosyl-L-homocysteine <=> (S)-4,5-Dihydroxypentane-2,3-dione + L-Homocysteine (R01291, EC 4.4.1.21). Catalysed by S-ribosylhomocysteine lyase: CUC15_06020, CUC15_06670.
5. L-Homocysteine => L-Cystathionine. O-Acetyl-L-serine + L-Homocysteine <=> L-Cystathionine + Acetate (R10305, EC 2.5.1.134). Catalysed by cystathionine beta-synthase (O-acetyl-L-serine): CUC15_07020.
6. L-Cystathionine => L-Cysteine. L-Cystathionine + H2O <=> L-Cysteine + Ammonia + 2-Oxobutanoate (R01001, EC 4.4.1.1). Catalysed by cystathionine gamma-lyase / homocysteine desulfhydrase: CUC15_07025.

Ornithine biosynthesis, glutamate => ornithine (module M00028, complete in this genome)
1. L-Glutamate => N-Acetyl-L-glutamate. Acetyl-CoA + L-Glutamate <=> CoA + N-Acetyl-L-glutamate (R00259, EC 2.3.1.1). Catalysed by glutamate N-acetyltransferase / amino-acid N-acetyltransferase: CUC15_06855.
2. N-Acetyl-L-glutamate => N-Acetyl-L-glutamate 5-phosphate. ATP + N-Acetyl-L-glutamate <=> ADP + N-Acetyl-L-glutamate 5-phosphate (R02649, EC 2.7.2.8). Catalysed by acetylglutamate kinase: argB (CUC15_06860).
3. N-Acetyl-L-glutamate 5-phosphate => N-Acetyl-L-glutamate 5-semialdehyde. N-Acetyl-L-glutamate 5-semialdehyde + Orthophosphate + NADP+ <=> N-Acetyl-L-glutamate 5-phosphate + NADPH + H+ (R03443, EC 1.2.1.38). Catalysed by N-acetyl-gamma-glutamyl-phosphate reductase: CUC15_06850.
4. N-Acetyl-L-glutamate 5-semialdehyde => N-Acetylornithine. N-Acetylornithine + 2-Oxoglutarate <=> N-Acetyl-L-glutamate 5-semialdehyde + L-Glutamate (R02283, EC 2.6.1.11). Catalysed by acetylornithine/N-succinyldiaminopimelate aminotransferase: CUC15_06865.
5. N-Acetylornithine => L-Ornithine. N-Acetylornithine + L-Glutamate <=> L-Ornithine + N-Acetyl-L-glutamate (R02282, EC 2.3.1.35). Catalysed by glutamate N-acetyltransferase / amino-acid N-acetyltransferase: CUC15_06855.

Pentose phosphate pathway, non-oxidative phase, fructose-6P => ribose-5P (module M00007, complete in this genome)
1. D-Fructose 6-phosphate + D-Glyceraldehyde 3-phosphate <=> D-Erythrose 4-phosphate + D-Xylulose 5-phosphate (R01067, EC 2.2.1.1). Catalysed by transketolase: tkt (CUC15_01500), tkt (CUC15_16985), tkt (CUC15_17005).
2. D-Erythrose 4-phosphate + D-Fructose 6-phosphate <=> Sedoheptulose 7-phosphate + D-Glyceraldehyde 3-phosphate. Sedoheptulose 7-phosphate + D-Glyceraldehyde 3-phosphate <=> D-Erythrose 4-phosphate + D-Fructose 6-phosphate (R08575, EC 2.2.1.2). Catalysed by transaldolase: fsa (CUC15_01510), fsa (CUC15_17635).
3. Sedoheptulose 7-phosphate + D-Glyceraldehyde 3-phosphate <=> D-Ribose 5-phosphate + D-Xylulose 5-phosphate (R01641, EC 2.2.1.1). Catalysed by transketolase: tkt.
4. D-Xylulose 5-phosphate <=> D-Ribulose 5-phosphate. D-Ribulose 5-phosphate <=> D-Xylulose 5-phosphate (R01529, EC 5.1.3.1). Catalysed by ribulose-phosphate 3-epimerase: CUC15_08945.
5. D-Ribulose 5-phosphate <=> D-Ribose 5-phosphate. D-Ribose 5-phosphate <=> D-Ribulose 5-phosphate (R01056, EC 5.3.1.6). Catalysed by ribose 5-phosphate isomerase A: CUC15_01490, CUC15_14820; ribose 5-phosphate isomerase B: rpiB (CUC15_17565).

Formaldehyde assimilation, ribulose monophosphate pathway (module M00345, complete in this genome)
1. D-Ribulose 5-phosphate + Formaldehyde <=> D-arabino-Hex-3-ulose 6-phosphate (R05338, EC 4.1.2.43). Catalysed by 3-hexulose-6-phosphate synthase: hxlA (CUC15_15170).
2. D-arabino-Hex-3-ulose 6-phosphate <=> D-Fructose 6-phosphate (R05339, EC 5.3.1.27). Catalysed by 6-phospho-3-hexuloisomerase: hxlB (CUC15_15175).
3. D-Fructose 6-phosphate <=> D-Fructose 1,6-bisphosphate. ATP + D-Fructose 6-phosphate <=> ADP + D-Fructose 1,6-bisphosphate (R00756, EC 2.7.1.11). Catalysed by 6-phosphofructokinase 1: pfkA (CUC15_12385), pfkA (CUC15_16975).
4. D-Fructose 1,6-bisphosphate <=> D-Glyceraldehyde 3-phosphate. D-Fructose 1,6-bisphosphate <=> Glycerone phosphate + D-Glyceraldehyde 3-phosphate (R01068, EC 4.1.2.13). Catalysed by fructose-bisphosphate aldolase, class II: fba (CUC15_17640).

Citrate cycle, first carbon oxidation, oxaloacetate => 2-oxoglutarate (module M00010, complete in this genome)
1. Oxaloacetate + Acetyl-CoA => Citrate. Citrate + CoA <=> Acetyl-CoA + H2O + Oxaloacetate (R00351, EC 2.3.3.1, 2.3.3.5). Catalysed by citrate synthase: CUC15_15405; 2-methylcitrate synthase: CUC15_12365.
2. Citrate => Isocitrate. Citrate <=> cis-Aconitate + H2O (R01325, EC 4.2.1.3). Catalysed by aconitate hydratase A / 2-methylisocitrate dehydratase: acnA (CUC15_09775). Then: Isocitrate <=> cis-Aconitate + H2O (R01900, EC 4.2.1.3). Catalysed by aconitate hydratase A / 2-methylisocitrate dehydratase: acnA. Alternatively: Citrate <=> Isocitrate (R01324, EC 4.2.1.3). Catalysed by aconitate hydratase A / 2-methylisocitrate dehydratase: acnA.
3. Isocitrate => 2-Oxoglutarate. Isocitrate + NADP+ <=> Oxalosuccinate + NADPH + H+ (R01899, EC 1.1.1.42). Catalysed by isocitrate dehydrogenase: CUC15_12360. Then: Oxalosuccinate <=> 2-Oxoglutarate + CO2 (R00268, EC 1.1.1.42). Catalysed by isocitrate dehydrogenase: CUC15_12360. Alternatively: Isocitrate + NADP+ <=> 2-Oxoglutarate + CO2 + NADPH + H+ (R00267, EC 1.1.1.42). Catalysed by isocitrate dehydrogenase: CUC15_12360.

Proline biosynthesis, glutamate => proline (module M00015, complete in this genome)
1. L-Glutamate => L-Glutamyl 5-phosphate. ATP + L-Glutamate <=> ADP + L-Glutamyl 5-phosphate (R00239, EC 2.7.2.11). Catalysed by glutamate 5-kinase: CUC15_06625.
2. L-Glutamyl 5-phosphate => L-Glutamate 5-semialdehyde. L-Glutamate 5-semialdehyde + Orthophosphate + NADP+ <=> L-Glutamyl 5-phosphate + NADPH + H+ (R03313, EC 1.2.1.41). Catalysed by glutamate-5-semialdehyde dehydrogenase: CUC15_06630.
3. L-Glutamate 5-semialdehyde => (S)-1-Pyrroline-5-carboxylate. L-Glutamate 5-semialdehyde <=> (S)-1-Pyrroline-5-carboxylate + H2O (R03314). Non-enzymatic.
4. (S)-1-Pyrroline-5-carboxylate => L-Proline. L-Proline + NADP+ <=> (S)-1-Pyrroline-5-carboxylate + NADPH + H+ (R01251, EC 1.5.1.2). Catalysed by pyrroline-5-carboxylate reductase: proC (CUC15_00075), CUC15_08165.

Arginine biosynthesis, ornithine => arginine (module M00844, complete in this genome)
1. Carbamoyl phosphate + L-Ornithine => L-Citrulline. Carbamoyl phosphate + L-Ornithine <=> Orthophosphate + L-Citrulline (R01398, EC 2.1.3.3). Catalysed by ornithine carbamoyltransferase: argF (CUC15_02295).
2. L-Citrulline + L-Aspartate => N-(L-Arginino)succinate. ATP + L-Citrulline + L-Aspartate <=> AMP + Diphosphate + N-(L-Arginino)succinate (R01954, EC 6.3.4.5). Catalysed by argininosuccinate synthase: CUC15_18510.
3. N-(L-Arginino)succinate => L-Arginine + Fumarate. N-(L-Arginino)succinate <=> Fumarate + L-Arginine (R01086, EC 4.3.2.1). Catalysed by argininosuccinate lyase: argH (CUC15_18505).

Cysteine biosynthesis, serine => cysteine (module M00021, complete in this genome)
1. L-Serine => O-Acetyl-L-serine. L-Serine + Acetyl-CoA <=> O-Acetyl-L-serine + CoA (R00586, EC 2.3.1.30). Catalysed by serine O-acetyltransferase: cysE (CUC15_00550), CUC15_16685.
2. O-Acetyl-L-serine + Hydrogen sulfide => L-Cysteine. O-Acetyl-L-serine + Hydrogen sulfide <=> L-Cysteine + Acetate (R00897, EC 2.5.1.47). Catalysed by cysteine synthase: cysK (CUC15_00410), cysK (CUC15_09865).

Lysine biosynthesis, succinyl-DAP pathway, aspartate => lysine (module M00016, partly present)
1. L-Aspartate => 4-Phospho-L-aspartate. Reaction R00480 (CUC15_09425, CUC15_11005), as in step 1 of module M00526.
2. 4-Phospho-L-aspartate => L-Aspartate 4-semialdehyde. Reaction R02291 (asd), as in step 2 of module M00526.
3. L-Aspartate 4-semialdehyde => (2S,4S)-4-Hydroxy-2,3,4,5-tetrahydrodipicolinate. Reaction R10147 (CUC15_09430, CUC15_12985), as in step 3 of module M00526.
4. (2S,4S)-4-Hydroxy-2,3,4,5-tetrahydrodipicolinate => 2,3,4,5-Tetrahydrodipicolinate. Reaction R04198 (CUC15_10540), as in step 4 of module M00526. Alternatively: Reaction R04199 (CUC15_10540), as in step 4 of module M00526.
5. 2,3,4,5-Tetrahydrodipicolinate => N-Succinyl-2-L-amino-6-oxoheptanedioate. Reaction R04365. No gene is listed for this step.
6. N-Succinyl-2-L-amino-6-oxoheptanedioate => N-Succinyl-LL-2,6-diaminoheptanedioate. N-Succinyl-LL-2,6-diaminoheptanedioate + 2-Oxoglutarate <=> N-Succinyl-2-L-amino-6-oxoheptanedioate + L-Glutamate (R04475, EC 2.6.1.17). Catalysed by acetylornithine/N-succinyldiaminopimelate aminotransferase: CUC15_06865.
7. N-Succinyl-LL-2,6-diaminoheptanedioate => LL-2,6-Diaminoheptanedioate. N-Succinyl-LL-2,6-diaminoheptanedioate + H2O <=> Succinate + LL-2,6-Diaminoheptanedioate (R02734, EC 3.5.1.18). Catalysed by succinyl-diaminopimelate desuccinylase: CUC15_03495, CUC15_19550.
8. LL-2,6-Diaminoheptanedioate => meso-2,6-Diaminoheptanedioate. Reaction R02735. No gene is listed for this step.
9. meso-2,6-Diaminoheptanedioate => L-Lysine. Reaction R00451 (lysA), as in step 7 of module M00526.

Methionine biosynthesis, aspartate => homoserine => methionine (module M00017, partly present)
1. L-Aspartate => 4-Phospho-L-aspartate. Reaction R00480 (CUC15_09425, CUC15_11005), as in step 1 of module M00526.
2. 4-Phospho-L-aspartate => L-Aspartate 4-semialdehyde. Reaction R02291 (asd), as in step 2 of module M00526.
3. L-Aspartate 4-semialdehyde => L-Homoserine. Reaction R01773 (CUC15_02310), as in step 3 of module M00018. Alternatively: Reaction R01775 (CUC15_02310), as in step 3 of module M00018.
4. L-Homoserine => O-Succinyl-L-homoserine. Succinyl-CoA + L-Homoserine <=> CoA + O-Succinyl-L-homoserine (R01777, EC 2.3.1.46). Catalysed by homoserine O-succinyltransferase/O-acetyltransferase: CUC15_19060.
5. O-Succinyl-L-homoserine => L-Cystathionine. O-Succinyl-L-homoserine + L-Cysteine <=> L-Cystathionine + Succinate (R03260, EC 2.5.1.48). Catalysed by cystathionine gamma-synthase: CUC15_08280.
6. From the product of step 3: L-Homoserine => O-Phospho-L-homoserine. Reaction R01771 (CUC15_02300), as in step 4 of module M00018.
7. O-Phospho-L-homoserine => L-Cystathionine. Reaction R13363. No gene is listed for this step.
8. L-Cystathionine => L-Homocysteine. L-Cystathionine + H2O <=> L-Homocysteine + Ammonia + Pyruvate (R01286, EC 4.4.1.13). Catalysed by cysteine-S-conjugate beta-lyase: CUC15_08275; cysteine-S-conjugate beta-lyase: CUC15_13315.
9. L-Homocysteine => L-Methionine. Reaction R00946 or R04405. No gene is listed for this step.

Phenylalanine biosynthesis, chorismate => phenylpyruvate => phenylalanine (module M00024, partly present)
1. Chorismate <=> Prephenate (R01715, EC 5.4.99.5). Catalysed by chorismate mutase: aroH (CUC15_10610); 3-deoxy-7-phosphoheptulonate synthase / chorismate mutase: CUC15_12695.
2. Prephenate => Phenylpyruvate. Prephenate <=> Phenylpyruvate + H2O + CO2 (R01373, EC 4.2.1.51). Catalysed by prephenate dehydratase: CUC15_11895.
3. Phenylpyruvate => L-Phenylalanine. L-Phenylalanine + 2-Oxoglutarate <=> Phenylpyruvate + L-Glutamate (R00694, EC 2.6.1.9). Catalysed by histidinol-phosphate aminotransferase: CUC15_02260.

Tyrosine biosynthesis, chorismate => HPP => tyrosine (module M00025, partly present)
1. Chorismate => Prephenate. Reaction R01715 (aroH, CUC15_12695), as in step 1 of module M00024.
2. Prephenate => 3-(4-Hydroxyphenyl)pyruvate. Prephenate + NAD+ <=> 3-(4-Hydroxyphenyl)pyruvate + CO2 + NADH + H+ (R01728, EC 1.3.1.12). Catalysed by prephenate dehydrogenase: CUC15_10605.
3. 3-(4-Hydroxyphenyl)pyruvate => L-Tyrosine. L-Tyrosine + 2-Oxoglutarate <=> 3-(4-Hydroxyphenyl)pyruvate + L-Glutamate (R00734, EC 2.6.1.9). Catalysed by histidinol-phosphate aminotransferase: CUC15_02260.

Isoleucine biosynthesis, pyruvate => 2-oxobutanoate (module M00535, partly present)
1. Pyruvate => (R)-2-Methylmalate. Reaction R07399. No gene is listed for this step.
2. (R)-2-Methylmalate => 2-Methylmaleate. (R)-2-Methylmalate <=> 2-Methylmaleate + H2O (R03896, EC 4.2.1.35). Catalysed by 3-isopropylmalate/(R)-2-methylmalate dehydratase large subunit: leuC (CUC15_14865); 3-isopropylmalate/(R)-2-methylmalate dehydratase small subunit: leuD (CUC15_14860).
3. 2-Methylmaleate => D-erythro-3-Methylmalate. 2-Methylmaleate + H2O <=> D-erythro-3-Methylmalate (R03898, EC 4.2.1.35). Catalysed by 3-isopropylmalate/(R)-2-methylmalate dehydratase large subunit: leuC; 3-isopropylmalate/(R)-2-methylmalate dehydratase small subunit: leuD.
4. D-erythro-3-Methylmalate => 2-Oxobutanoate. 2-Oxobutanoate + CO2 + NADH + H+ <=> D-erythro-3-Methylmalate + NAD+ (R00994, EC 1.1.1.85). Catalysed by 3-isopropylmalate dehydrogenase: leuB (CUC15_14870).

Serine biosynthesis, glycerate-3P => serine (module M00020, partly present)
1. 3-Phospho-D-glycerate <=> 3-Phosphonooxypyruvate. 3-Phospho-D-glycerate + NAD+ <=> 3-Phosphonooxypyruvate + NADH + H+ (R01513, EC 1.1.1.95). Catalysed by D-3-phosphoglycerate dehydrogenase / 2-oxoglutarate reductase: CUC15_14905.
2. 3-Phosphonooxypyruvate <=> O-Phospho-L-serine. Reaction R04173. No gene is listed for this step.
3. O-Phospho-L-serine => L-Serine. O-Phospho-L-serine + H2O <=> L-Serine + Orthophosphate (R00582, EC 3.1.3.3). Catalysed by phosphoserine phosphatase: CUC15_14910.

Further reactions
* 2,3,4,5-Tetrahydrodipicolinate => LL-2,6-Diaminoheptanedioate. LL-2,6-Diaminoheptanedioate + 2-Oxoglutarate <=> 2,3,4,5-Tetrahydrodipicolinate + L-Glutamate + H2O (R07613, EC 2.6.1.83). Catalysed by LL-diaminopimelate aminotransferase: CUC15_13020.
* L-Threonine => 2-Oxobutanoate. L-Threonine <=> 2-Oxobutanoate + Ammonia (R00996, EC 4.3.1.19). Catalysed by threonine dehydratase: ilvA (CUC15_14855).
* L-Arogenate => L-Phenylalanine. L-Arogenate <=> L-Phenylalanine + H2O + CO2 (R00691, EC 4.2.1.51). Catalysed by prephenate dehydratase: CUC15_11895.
* D-Ribose 5-phosphate => 5-Phospho-alpha-D-ribose 1-diphosphate. ATP + D-Ribose 5-phosphate <=> AMP + 5-Phospho-alpha-D-ribose 1-diphosphate (R01049, EC 2.7.6.1). Catalysed by ribose-phosphate pyrophosphokinase: CUC15_00295.
* Pyruvate => Oxaloacetate. ATP + Pyruvate + HCO3- <=> ADP + Orthophosphate + Oxaloacetate (R00344, EC 6.4.1.1). Catalysed by pyruvate carboxylase: pyc (CUC15_08565).
* 3-Methyl-2-oxobutanoic acid => alpha-Isopropylmalate. alpha-Isopropylmalate + CoA <=> Acetyl-CoA + 3-Methyl-2-oxobutanoic acid + H2O (R01213, EC 2.3.3.13). Catalysed by 2-isopropylmalate synthase: CUC15_14875.
* alpha-Isopropylmalate => (2R,3S)-3-Isopropylmalate. (2R,3S)-3-Isopropylmalate <=> alpha-Isopropylmalate (R10170, EC 4.2.1.33). Catalysed by 3-isopropylmalate/(R)-2-methylmalate dehydratase large subunit: leuC; 3-isopropylmalate/(R)-2-methylmalate dehydratase small subunit: leuD.
* (2R,3S)-3-Isopropylmalate => 4-Methyl-2-oxopentanoate. (2R,3S)-3-Isopropylmalate + NAD+ <=> 4-Methyl-2-oxopentanoate + CO2 + NADH + H+ (R10052, EC 1.1.1.85). Catalysed by 3-isopropylmalate dehydrogenase: leuB.
* L-Aspartate => L-Asparagine. ATP + L-Aspartate + L-Glutamine + H2O <=> AMP + Diphosphate + L-Asparagine + L-Glutamate (R00578, EC 6.3.5.4). Catalysed by asparagine synthase (glutamine-hydrolysing): asnB (CUC15_15560), CUC15_18245, CUC15_18250.
* L-Glutamate => L-Glutamine. ATP + L-Glutamate + Ammonia <=> ADP + Orthophosphate + L-Glutamine (R00253, EC 6.3.1.2). Catalysed by glutamine synthetase: glnA (CUC15_09585).
* Glycine <=> L-Serine. 5,10-Methylenetetrahydrofolate + Glycine + H2O <=> Tetrahydrofolate + L-Serine (R00945, EC 2.1.2.1). Catalysed by glycine hydroxymethyltransferase: CUC15_17555.
* L-Serine => Pyruvate. L-Serine <=> Pyruvate + Ammonia (R00220, EC 4.3.1.17, 4.3.1.19). Catalysed by L-serine dehydratase: sdaAB (CUC15_08975), sdaAA (CUC15_08980); threonine dehydratase: ilvA.
* (S)-1-Pyrroline-5-carboxylate => L-Proline. L-Proline + NAD+ <=> (S)-1-Pyrroline-5-carboxylate + NADH + H+ (R01248, EC 1.5.1.2). Catalysed by pyrroline-5-carboxylate reductase: proC, CUC15_08165.
* O-Phospho-L-serine => L-Cysteine. O-Phospho-L-serine + Hydrogen sulfide <=> L-Cysteine + Orthophosphate (R07274, EC 2.5.1.47). Catalysed by cysteine synthase: cysK.
* L-Histidinol => L-Histidine. L-Histidinol + 2 NAD+ + H2O <=> L-Histidine + 2 NADH + 2 H+ (R01158, EC 1.1.1.23). Catalysed by histidinol dehydrogenase: hisD.
* L-Leucine <=> 4-Methyl-2-oxopentanoate. L-Leucine + 2-Oxoglutarate <=> 4-Methyl-2-oxopentanoate + L-Glutamate (R01090, EC 2.6.1.42). Catalysed by branched-chain amino acid aminotransferase: CUC15_14915.

Modules complete in this genome
* Lysine biosynthesis, DAP dehydrogenase pathway, aspartate => lysine (M00526)
* Valine/isoleucine biosynthesis, pyruvate => valine / 2-oxobutanoate => isoleucine (M00019)
* Cysteine biosynthesis, serine => cysteine (M00021)
* Shikimate pathway, phosphoenolpyruvate + erythrose-4P => chorismate (M00022)
* Tryptophan biosynthesis, chorismate => tryptophan (M00023)
* Histidine biosynthesis, PRPP => histidine (M00026)
* Ornithine biosynthesis, glutamate => ornithine (M00028)
* Formaldehyde assimilation, ribulose monophosphate pathway (M00345)
* Citrate cycle, first carbon oxidation, oxaloacetate => 2-oxoglutarate (M00010)
* Glycolysis, core module involving three-carbon compounds (M00002)
* PRPP biosynthesis, ribose-5P => PRPP (M00005)
* Pentose phosphate pathway, non-oxidative phase, fructose-6P => ribose-5P (M00007)
* Proline biosynthesis, glutamate => proline (M00015)
* Threonine biosynthesis, aspartate => homoserine => threonine (M00018)
* Isoleucine biosynthesis, threonine => 2-oxobutanoate => isoleucine (M00570)
* Pentose phosphate pathway, archaea, fructose-6P => ribose-5P (M00580)
* Leucine biosynthesis, 2-oxoisovalerate => 2-oxoisocaproate (M00432)
* Cysteine biosynthesis, methionine => cysteine (M00609)
* Arginine biosynthesis, ornithine => arginine (M00844)
